Cardiolipin Biosynthesis CL(18:2(9Z,12Z)/18:2(9Z,12Z)/20:3(11Z,14Z,17Z)/18:2(9Z,12Z)) (SMP0217724)

Organism: Homo sapiens
Category: Metabolite Pathway / Metabolic

Summary:
Cardiolipin (CL) is an important component of the inner mitochondrial membrane where it constitutes about 20% of the total lipid composition. It is essential for the optimal function of numerous enzymes that are involved in mitochondrial energy metabolism (Wikipedia). Cardiolipin biosynthesis occurs mainly in the mitochondria, but there also exists an alternative synthesis route for CDP-diacylglycerol that takes place in the endoplasmic reticulum. This second route may supplement this pathway. All membrane-localized enzymes are coloured dark green in the image. First, dihydroxyacetone phosphate (or glycerone phosphate) from glycolysis is used by the cytosolic enzyme glycerol-3-phosphate dehydrogenase [NAD(+)] to synthesize sn-glycerol 3-phosphate. Second, the mitochondrial outer membrane enzyme glycerol-3-phosphate acyltransferase esterifies an acyl-group to the sn-1 position of sn-glycerol 3-phosphate to form 1-acyl-sn-glycerol 3-phosphate (lysophosphatidic acid or LPA). Third, the enzyme 1-acyl-sn-glycerol-3-phosphate acyltransferase converts LPA into phosphatidic acid (PA or 1,2-diacyl-sn-glycerol 3-phosphate) by esterifying an acyl-group to the sn-2 position of the glycerol backbone. PA is then transferred to the inner mitochondrial membrane to continue cardiolipin synthesis. Fourth, magnesium-dependent phosphatidate cytidylyltransferase catalyzes the conversion of PA into CDP-diacylglycerol. Fifth, CDP-diacylglycerol--glycerol-3-phosphate 3-phosphatidyltransferase synthesizes phosphatidylglycerophosphate (PGP). Sixth, phosphatidylglycerophosphatase and protein-tyrosine phosphatase dephosphorylates PGP to form phosphatidylglycerol (PG). Last, cardiolipin synthase catalyzes the synthesis of cardiolipin by transferring a phosphatidyl group from a second CDP-diacylglycerol to PG. It requires a divalent metal cation cofactor.

References:
PMID 16678169, PMID 21173190, PMID 22409430, PMID 18238778, PMID 16460752, PMID 24549054, PMID 7772607, PMID 14702039, PMID 17974005